One subsystem of bin_151 (hariszaf/microbetag), a genome-scale metabolic model of an organism or community that the file does not name: 5 reactions and 5 genes.
The model file names no subsystems; reactions are grouped by the subsystem or pathway that their identifiers have in BiGG, VMH, KEGG or MetaCyc, so a group may be only a fragment of its pathway.

- ATP + Deamino-NAD+ + L-Glutamine + H2O -> AMP + L-Glutamate + H+ + Nicotinamide adenine dinucleotide + Diphosphate in the cytosol. Nicotinate-mononucleotide adenylyltransferase (EC 6.3.5.1), encoded by bin_151_peg_1593.
- H2O + NMN -> Phosphate + N Ribosylnicotinamide in the cytosol. Nicotinamide ribonucleotide phosphohydrolase (EC 3.1.3.-, 3.1.3.5), encoded by bin_151_peg_1037.
- Phosphate + N Ribosylnicotinamide <-> H+ + Nicotinamide + Alpha-D-Ribose 1-phosphate in the cytosol. Purine nucleoside phosphorylase (EC 2.4.2.1), encoded by bin_151_peg_1398 or bin_151_peg_1484 or bin_151_peg_2252.
- H+ + Nicotinate + Alpha-D-Ribose 1-phosphate -> Nicotinate D-ribonucleoside + Phosphate in the cytosol. Nucleotide phosphatase (EC 2.4.2.1), encoded by bin_151_peg_1398.
- H2O + Nicotinate D-ribonucleotide -> Nicotinate D-ribonucleoside + Phosphate in the cytosol. 5'-nucleotidase (EC 3.1.3.-, 3.1.3.5), encoded by bin_151_peg_1037.

Subsystem: NAD Metabolism